Alanine and Aspartate Metabolism in Borreliella bissettii DN127
Subsystem of EMBL GEMs Borreliella bissettii DN127, a genome-scale metabolic model of Borreliella bissettii DN127. It holds 3 reactions and 1 gene.
The model file names no subsystems; reactions are grouped by the subsystem or pathway that their identifiers have in BiGG, VMH, KEGG or MetaCyc, so a group may be only a fragment of its pathway.

1. Alanine racemase (ALAR), EC 5.1.1.1
   L-Alanine <=> D-Alanine  (cytosol)
   Genes: WP_094248954.1

2. E L-alanine-alpha-keto acid aminotransferase (ASPTA6), EC 2.6.1.12
   L-Alanine + Oxaloacetate <=> L-Aspartate + Pyruvate  (cytosol)

3. Asparagine synthetase (ASNS2), EC 6.3.1.1
   L-Aspartate + ATP + Ammonium => AMP + L-Asparagine + H+ + Diphosphate  (cytosol)